A KEGG organism pathway
Organism: Chlamydia trachomatis L2b/UCH-1/proctitis (Prokaryotes > Bacteria > Chlamydiota > Chlamydia) (part 2 of 3)
Derived from the reference map by orthology, which does not show that the pathway is active here.

[Reaction sequence 14 (genes listed for only part of it)]
Step 3: 5-Amino-6-(5'-phosphoribosylamino)uracil <=> 5-Amino-6-(5'-phospho-D-ribitylamino)uracil. 5-Amino-6-(5'-phospho-D-ribitylamino)uracil + NADP+ <=> 5-Amino-6-(5'-phosphoribosylamino)uracil + NADPH + H+ (R03458, EC 1.1.1.193). Catalysed by diaminohydroxyphosphoribosylaminopyrimidine deaminase / 5-amino-6-(5-phosphoribosylamino)uracil reductase: ribD.
Step 4: 5-Amino-6-(5'-phospho-D-ribitylamino)uracil <=> 5-Amino-6-(1-D-ribitylamino)uracil. Reaction R07280. No gene is listed for this step.
Step 5: New starting compound: D-Ribulose 5-phosphate <=> L-3,4-Dihydroxybutan-2-one 4-phosphate. D-Ribulose 5-phosphate <=> L-3,4-Dihydroxybutan-2-one 4-phosphate + Formate (R07281, EC 4.1.99.12). Catalysed by 3,4-dihydroxy 2-butanone 4-phosphate synthase / GTP cyclohydrolase II: ribA.
Step 6: 5-Amino-6-(1-D-ribitylamino)uracil + L-3,4-Dihydroxybutan-2-one 4-phosphate <=> 6,7-Dimethyl-8-(D-ribityl)lumazine. 5-Amino-6-(1-D-ribitylamino)uracil + L-3,4-Dihydroxybutan-2-one 4-phosphate <=> 6,7-Dimethyl-8-(D-ribityl)lumazine + 2 H2O + Orthophosphate (R04457, EC 2.5.1.78). Catalysed by 6,7-dimethyl-8-ribityllumazine synthase: ribH (CTLon_0101).
Step 7: 6,7-Dimethyl-8-(D-ribityl)lumazine <=> Riboflavin. 2 6,7-Dimethyl-8-(D-ribityl)lumazine <=> Riboflavin + 5-Amino-6-(1-D-ribitylamino)uracil (R00066, EC 2.5.1.9). Catalysed by riboflavin synthase: ribC (CTLon_0658).
Step 8: Riboflavin <=> FMN. ATP + Riboflavin <=> ADP + FMN (R00549, EC 2.7.1.26). Catalysed by riboflavin kinase / FMN adenylyltransferase: ribF (CTLon_0344).
Step 9: FMN <=> FAD. ATP + FMN <=> Diphosphate + FAD (R00161, EC 2.7.7.2). Catalysed by riboflavin kinase / FMN adenylyltransferase: ribF.

[Reaction sequence 15 (genes listed for only part of it)]
Step 1: UDP-N-acetyl-alpha-D-glucosamine <=> UDP-3-O-(3-hydroxytetradecanoyl)-N-acetylglucosamine. (3R)-3-Hydroxytetradecanoyl-[acyl-carrier protein] + UDP-N-acetyl-alpha-D-glucosamine <=> Acyl-carrier protein + UDP-3-O-(3-hydroxytetradecanoyl)-N-acetylglucosamine (R04567, EC 2.3.1.129). Catalysed by UDP-N-acetylglucosamine acyltransferase: lpxA (CTLon_0788).
Step 2: UDP-3-O-(3-hydroxytetradecanoyl)-N-acetylglucosamine <=> UDP-3-O-(3-hydroxytetradecanoyl)-D-glucosamine. UDP-3-O-(3-hydroxytetradecanoyl)-N-acetylglucosamine + H2O <=> UDP-3-O-(3-hydroxytetradecanoyl)-D-glucosamine + Acetate (R04587, EC 3.5.1.108). Catalysed by UDP-3-O-[3-hydroxymyristoyl] N-acetylglucosamine deacetylase: lpxC (CTLon_0790).
Step 3: UDP-3-O-(3-hydroxytetradecanoyl)-D-glucosamine <=> UDP-2,3-bis(3-hydroxytetradecanoyl)glucosamine. UDP-3-O-(3-hydroxytetradecanoyl)-D-glucosamine + (3R)-3-Hydroxytetradecanoyl-[acyl-carrier protein] <=> UDP-2,3-bis(3-hydroxytetradecanoyl)glucosamine + Acyl-carrier protein (R04550, EC 2.3.1.191). Catalysed by UDP-3-O-[3-hydroxymyristoyl] glucosamine N-acyltransferase: lpxD (CTLon_0491).
Step 4: UDP-2,3-bis(3-hydroxytetradecanoyl)glucosamine <=> Lipid X. Reaction R04549. No gene is listed for this step.
Step 5: UDP-2,3-bis(3-hydroxytetradecanoyl)glucosamine + Lipid X <=> Lipid A disaccharide. UDP-2,3-bis(3-hydroxytetradecanoyl)glucosamine + Lipid X <=> UDP + Lipid A disaccharide (R04606, EC 2.4.1.182). Catalysed by lipid-A-disaccharide synthase: lpxB (CTLon_0664).
Step 6: Lipid A disaccharide <=> 2,3,2'3'-Tetrakis(3-hydroxytetradecanoyl)-D-glucosaminyl-1,6-beta-D-glucosamine 1,4'-bisphosphate. ATP + Lipid A disaccharide <=> ADP + 2,3,2'3'-Tetrakis(3-hydroxytetradecanoyl)-D-glucosaminyl-1,6-beta-D-glucosamine 1,4'-bisphosphate (R04657, EC 2.7.1.130). Catalysed by tetraacyldisaccharide 4'-kinase: CTLon_0655.
Step 7: 2,3,2'3'-Tetrakis(3-hydroxytetradecanoyl)-D-glucosaminyl-1,6-beta-D-glucosamine 1,4'-bisphosphate <=> 3-Deoxy-D-manno-octulosonyl-lipid IV(A). 2,3,2'3'-Tetrakis(3-hydroxytetradecanoyl)-D-glucosaminyl-1,6-beta-D-glucosamine 1,4'-bisphosphate + CMP-3-deoxy-D-manno-octulosonate <=> 3-Deoxy-D-manno-octulosonyl-lipid IV(A) + CMP (R04658, EC 2.4.99.12). Catalysed by 3-deoxy-D-manno-octulosonic-acid transferase: gseA (CTLon_0455).
Step 8: 3-Deoxy-D-manno-octulosonyl-lipid IV(A) <=> KDO2-lipid IVA. 3-Deoxy-D-manno-octulosonyl-lipid IV(A) + CMP-3-deoxy-D-manno-octulosonate <=> KDO2-lipid IVA + CMP (R05074, EC 2.4.99.13). Catalysed by 3-deoxy-D-manno-octulosonic-acid transferase: gseA.
Step 9: KDO2-lipid IVA <=> Lauroyl-KDO2-lipid IV(A). Dodecanoyl-[acyl-carrier protein] + KDO2-lipid IVA <=> Lauroyl-KDO2-lipid IV(A) + Acyl-carrier protein (R05146, EC 2.3.1.241). Catalysed by Kdo2-lipid IVA lauroyltransferase/acyltransferase: htrB (CTLon_0260).
Step 10: Lauroyl-KDO2-lipid IV(A) <=> KDO2-lipid A. Reaction R05075. No gene is listed for this step.

[Reaction sequence 16 (genes listed for only part of it)]
Step 1: Oxaloacetate <=> Phosphoenolpyruvate. GTP + Oxaloacetate <=> GDP + Phosphoenolpyruvate + CO2 (R00431, EC 4.1.1.32). Catalysed by phosphoenolpyruvate carboxykinase (GTP): pckA (CTLon_0079). Alternatively: ITP + Oxaloacetate <=> IDP + Phosphoenolpyruvate + CO2 (R00726, EC 4.1.1.32). Catalysed by phosphoenolpyruvate carboxykinase (GTP): pckA.
Step 2: Phosphoenolpyruvate <=> 2-Phospho-D-glycerate. Reaction R00658 (eno), as in step 5 of reaction sequence 8.
Step 3: 2-Phospho-D-glycerate <=> 3-Phospho-D-glycerate. Reaction R01518 (pgmA), as in step 4 of reaction sequence 8.
Step 4: 3-Phospho-D-glycerate <=> 3-Phospho-D-glyceroyl phosphate. Reaction R01512 (pgk), as in step 3 of reaction sequence 8.
Step 5: 3-Phospho-D-glyceroyl phosphate <=> D-Glyceraldehyde 3-phosphate. Reaction R01061 (gapA), as in step 2 of reaction sequence 8.
Step 6: D-Glyceraldehyde 3-phosphate <=> Glycerone phosphate. Reaction R01015 (tpiS), as in step 1 of reaction sequence 8.
Step 7: Glycerone phosphate + D-Glyceraldehyde 3-phosphate <=> D-Fructose 1,6-bisphosphate. Reaction R01068 (dhnA), as in step 5 of reaction sequence 13.
Step 8: D-Fructose 1,6-bisphosphate <=> D-Fructose 6-phosphate. Reaction R00762. No gene is listed for this step.

[Reaction sequence 17 (genes listed for only part of it)]
Step 1: D-Glyceraldehyde 3-phosphate + Pyruvate <=> 1-Deoxy-D-xylulose 5-phosphate. Pyruvate + D-Glyceraldehyde 3-phosphate <=> 1-Deoxy-D-xylulose 5-phosphate + CO2 (R05636, EC 2.2.1.7). Catalysed by 1-deoxy-D-xylulose-5-phosphate synthase: dxs (CTLon_0582).
Step 2: 1-Deoxy-D-xylulose 5-phosphate <=> 2-C-Methyl-D-erythritol 4-phosphate. 2-C-Methyl-D-erythritol 4-phosphate + NADP+ <=> 1-Deoxy-D-xylulose 5-phosphate + NADPH + H+ (R05688, EC 1.1.1.267). Catalysed by 1-deoxy-D-xylulose-5-phosphate reductoisomerase: dxr (CTLon_0322).
Step 3: 2-C-Methyl-D-erythritol 4-phosphate <=> 4-(Cytidine 5'-diphospho)-2-C-methyl-D-erythritol. 2-C-Methyl-D-erythritol 4-phosphate + CTP <=> 4-(Cytidine 5'-diphospho)-2-C-methyl-D-erythritol + Diphosphate (R05633, EC 2.7.7.60). Catalysed by 2-C-methyl-D-erythritol 4-phosphate cytidylyltransferase: ispD (CTLon_0718).
Step 4: 4-(Cytidine 5'-diphospho)-2-C-methyl-D-erythritol <=> 2-Phospho-4-(cytidine 5'-diphospho)-2-C-methyl-D-erythritol. 4-(Cytidine 5'-diphospho)-2-C-methyl-D-erythritol + ATP <=> 2-Phospho-4-(cytidine 5'-diphospho)-2-C-methyl-D-erythritol + ADP (R05634, EC 2.7.1.148). Catalysed by 4-diphosphocytidyl-2-C-methyl-D-erythritol kinase: ispE (CTLon_0174).
Step 5: 2-Phospho-4-(cytidine 5'-diphospho)-2-C-methyl-D-erythritol <=> 2-C-Methyl-D-erythritol 2,4-cyclodiphosphate. 2-Phospho-4-(cytidine 5'-diphospho)-2-C-methyl-D-erythritol <=> 2-C-Methyl-D-erythritol 2,4-cyclodiphosphate + CMP (R05637, EC 4.6.1.12). Catalysed by 2-C-methyl-D-erythritol 2,4-cyclodiphosphate synthase: ispF (CTLon_0689).
Step 6: 2-C-Methyl-D-erythritol 2,4-cyclodiphosphate <=> 1-Hydroxy-2-methyl-2-butenyl 4-diphosphate. 2-C-Methyl-D-erythritol 2,4-cyclodiphosphate + 2 Reduced ferredoxin <=> 1-Hydroxy-2-methyl-2-butenyl 4-diphosphate + H2O + 2 Oxidized ferredoxin (R08689, EC 1.17.7.1). Catalysed by (E)-4-hydroxy-3-methylbut-2-enyl-diphosphate synthase: gcpE (CTLon_0308). Alternatively: 1-Hydroxy-2-methyl-2-butenyl 4-diphosphate + H2O + Oxidized flavodoxin <=> 2-C-Methyl-D-erythritol 2,4-cyclodiphosphate + Reduced flavodoxin (R10859, EC 1.17.7.3). Catalysed by (E)-4-hydroxy-3-methylbut-2-enyl-diphosphate synthase: gcpE.
Step 7: 1-Hydroxy-2-methyl-2-butenyl 4-diphosphate <=> Isopentenyl diphosphate. 1-Hydroxy-2-methyl-2-butenyl 4-diphosphate + 2 Reduced ferredoxin + 2 H+ <=> Isopentenyl diphosphate + 2 Oxidized ferredoxin + H2O (R05884, EC 1.17.7.4). Catalysed by 4-hydroxy-3-methylbut-2-en-1-yl diphosphate reductase: ispH (CTLon_0234).
Step 8: Isopentenyl diphosphate <=> Dimethylallyl diphosphate. Reaction R01123. No gene is listed for this step.

[Reaction sequence 18 (genes listed for only part of it)]
Step 1: Malonyl-[acyl-carrier protein] <=> Malonyl-[acp] methyl ester. Reaction R09543. No gene is listed for this step.
Step 2: Malonyl-[acp] methyl ester <=> 3-Ketoglutaryl-[acp] methyl ester. Malonyl-[acp] methyl ester + Malonyl-[acyl-carrier protein] <=> 3-Ketoglutaryl-[acp] methyl ester + CO2 + Acyl-carrier protein (R10115, EC 2.3.1.179). Catalysed by 3-oxoacyl-[acyl-carrier-protein] synthase II: fabF.
Step 3: 3-Ketoglutaryl-[acp] methyl ester <=> 3-Hydroxyglutaryl-[acp] methyl ester. 3-Ketoglutaryl-[acp] methyl ester + NADPH + H+ <=> 3-Hydroxyglutaryl-[acp] methyl ester + NADP+ (R10116, EC 1.1.1.100). Catalysed by 3-oxoacyl-[acyl-carrier protein] reductase: fabG.
Step 4: 3-Hydroxyglutaryl-[acp] methyl ester <=> Enoylglutaryl-[acp] methyl ester. 3-Hydroxyglutaryl-[acp] methyl ester <=> Enoylglutaryl-[acp] methyl ester + H2O (R10117, EC 4.2.1.59). Catalysed by 3-hydroxyacyl-[acyl-carrier-protein] dehydratase: fabZ.
Step 5: Enoylglutaryl-[acp] methyl ester <=> Glutaryl-[acp] methyl ester. Enoylglutaryl-[acp] methyl ester + NADPH + H+ <=> Glutaryl-[acp] methyl ester + NADP+ (R10118, EC 1.3.1.10). Catalysed by enoyl-[acyl-carrier protein] reductase I: fabI.
Step 6: Glutaryl-[acp] methyl ester <=> 3-Ketopimeloyl-[acp] methyl ester. Glutaryl-[acp] methyl ester + Malonyl-[acyl-carrier protein] <=> 3-Ketopimeloyl-[acp] methyl ester + CO2 + Acyl-carrier protein (R10119, EC 2.3.1.179). Catalysed by 3-oxoacyl-[acyl-carrier-protein] synthase II: fabF.
Step 7: 3-Ketopimeloyl-[acp] methyl ester <=> 3-Hydroxypimeloyl-[acp] methyl ester. 3-Ketopimeloyl-[acp] methyl ester + NADPH + H+ <=> 3-Hydroxypimeloyl-[acp] methyl ester + NADP+ (R10120, EC 1.1.1.100). Catalysed by 3-oxoacyl-[acyl-carrier protein] reductase: fabG.
Step 8: 3-Hydroxypimeloyl-[acp] methyl ester <=> Enoylpimeloyl-[acp] methyl ester. 3-Hydroxypimeloyl-[acp] methyl ester <=> Enoylpimeloyl-[acp] methyl ester + H2O (R10121, EC 4.2.1.59). Catalysed by 3-hydroxyacyl-[acyl-carrier-protein] dehydratase: fabZ.
Step 9: Enoylpimeloyl-[acp] methyl ester <=> Pimeloyl-[acyl-carrier protein] methyl ester. Enoylpimeloyl-[acp] methyl ester + NADPH + H+ <=> Pimeloyl-[acyl-carrier protein] methyl ester + NADP+ (R10122, EC 1.3.1.10). Catalysed by enoyl-[acyl-carrier protein] reductase I: fabI.
Step 10: Pimeloyl-[acyl-carrier protein] methyl ester <=> Pimeloyl-[acyl-carrier protein]. Reaction R09725. No gene is listed for this step.

[Reaction sequence 19 (genes listed for only part of it)]
Step 1: L-Glutamyl-tRNA(Glu) <=> (S)-4-Amino-5-oxopentanoate. Reaction R04109 (hemA), as in step 2 of reaction sequence 3.
Step 2: (S)-4-Amino-5-oxopentanoate <=> 5-Aminolevulinate. Reaction R02272 (hemL), as in step 3 of reaction sequence 3.
Step 3: 5-Aminolevulinate <=> Porphobilinogen. Reaction R00036 (hemB), as in step 4 of reaction sequence 3.
Step 4: Porphobilinogen <=> Hydroxymethylbilane. Reaction R00084 (hemC), as in step 5 of reaction sequence 3.
Step 5: Hydroxymethylbilane <=> Uroporphyrinogen III. Reaction R03165 (CTLon_0688), as in step 6 of reaction sequence 3.
Step 6: Uroporphyrinogen III <=> Coproporphyrinogen III. Reaction R03197 (hemE), as in step 7 of reaction sequence 3.
Step 7: Coproporphyrinogen III <=> Coproporphyrin III. Coproporphyrinogen III + 3 Oxygen <=> Coproporphyrin III + 3 Hydrogen peroxide (R04178, EC 1.3.3.15). Catalysed by protoporphyrinogen/coproporphyrinogen III oxidase: hemG.
Step 8: Coproporphyrin III <=> Fe-coproporphyrin III. Fe-coproporphyrin III + 2 H+ <=> Coproporphyrin III + Fe2+ (R11329, EC 4.99.1.9). Catalysed by protoporphyrin/coproporphyrin ferrochelatase: hemZ.
Step 9: Fe-coproporphyrin III <=> Heme. Reaction R11522. No gene is listed for this step.

[Reaction sequence 20 (genes listed for only part of it)]
Step 1: L-Aspartate <=> 4-Phospho-L-aspartate. ATP + L-Aspartate <=> ADP + 4-Phospho-L-aspartate (R00480, EC 2.7.2.4). Catalysed by aspartate kinase: lysC (CTLon_0614).
Step 2: 4-Phospho-L-aspartate <=> L-Aspartate 4-semialdehyde. L-Aspartate 4-semialdehyde + Orthophosphate + NADP+ <=> 4-Phospho-L-aspartate + NADPH + H+ (R02291, EC 1.2.1.11). Catalysed by aspartate-semialdehyde dehydrogenase: asd (CTLon_0615).
Step 3: L-Aspartate 4-semialdehyde <=> (2S,4S)-4-Hydroxy-2,3,4,5-tetrahydrodipicolinate. L-Aspartate 4-semialdehyde + Pyruvate <=> (2S,4S)-4-Hydroxy-2,3,4,5-tetrahydrodipicolinate + H2O (R10147, EC 4.3.3.7). Catalysed by 4-hydroxy-tetrahydrodipicolinate synthase: dapA (CTLon_0613).
Step 4: (2S,4S)-4-Hydroxy-2,3,4,5-tetrahydrodipicolinate <=> 2,3,4,5-Tetrahydrodipicolinate. 2,3,4,5-Tetrahydrodipicolinate + NAD+ + H2O <=> (2S,4S)-4-Hydroxy-2,3,4,5-tetrahydrodipicolinate + NADH + H+ (R04198, EC 1.17.1.8). Catalysed by 4-hydroxy-tetrahydrodipicolinate reductase: dapB (CTLon_0616). Alternatively: 2,3,4,5-Tetrahydrodipicolinate + NADP+ + H2O <=> (2S,4S)-4-Hydroxy-2,3,4,5-tetrahydrodipicolinate + NADPH + H+ (R04199, EC 1.17.1.8). Catalysed by 4-hydroxy-tetrahydrodipicolinate reductase: dapB.
Step 5: 2,3,4,5-Tetrahydrodipicolinate <=> LL-2,6-Diaminoheptanedioate. LL-2,6-Diaminoheptanedioate + 2-Oxoglutarate <=> 2,3,4,5-Tetrahydrodipicolinate + L-Glutamate + H2O (R07613, EC 2.6.1.83). Catalysed by LL-diaminopimelate aminotransferase: dapL (CTLon_0643).
Step 6: LL-2,6-Diaminoheptanedioate <=> meso-2,6-Diaminoheptanedioate (R02735, EC 5.1.1.7). Catalysed by diaminopimelate epimerase: dapF (CTLon_0685).
Step 7: meso-2,6-Diaminoheptanedioate <=> L-Lysine. Reaction R00451. No gene is listed for this step.

[Reaction sequence 21 (genes listed for only part of it)]
Step 1: UDP <=> dUDP. Reaction R02018 (nrdA, nrdB), as in step 7 of reaction sequence 5.
Step 2: dUDP <=> dUTP. Reaction R02331 (ndk), as in step 8 of reaction sequence 5.
Step 3: dUTP <=> dUMP. dUTP + H2O <=> dUMP + Diphosphate (R02100, EC 3.6.1.23). Catalysed by dUTP diphosphatase: dut (CTLon_0540).
Step 4: dUMP <=> dTMP. Reaction R02101 or R06613. No gene is listed for this step.
Step 5: dTMP <=> dTDP. ATP + dTMP <=> ADP + dTDP (R02094, EC 2.7.4.9). Catalysed by dTMP kinase: tdk (CTLon_0435).
Step 6: dTDP <=> dTTP. ATP + dTDP <=> ADP + dTTP (R02093, EC 2.7.4.6). Catalysed by nucleoside-diphosphate kinase: ndk.

[Reaction sequence 22 (genes listed for only part of it)]
Step 1: 2-Oxoglutarate + Enzyme N6-(lipoyl)lysine => [Dihydrolipoyllysine-residue succinyltransferase] S-succinyldihydrolipoyllysine. 2-Oxoglutarate + Thiamin diphosphate <=> 3-Carboxy-1-hydroxypropyl-ThPP + CO2 (R00621, EC 1.2.4.2). Catalysed by 2-oxoglutarate dehydrogenase E1 component: sucA (CTLon_0305). Then: 3-Carboxy-1-hydroxypropyl-ThPP + Enzyme N6-(lipoyl)lysine <=> [Dihydrolipoyllysine-residue succinyltransferase] S-succinyldihydrolipoyllysine + Thiamin diphosphate (R03316, EC 1.2.4.2). Catalysed by 2-oxoglutarate dehydrogenase E1 component: sucA. Alternatively: 2-Oxoglutarate + Enzyme N6-(lipoyl)lysine <=> [Dihydrolipoyllysine-residue succinyltransferase] S-succinyldihydrolipoyllysine + CO2 (R01700, EC 1.2.4.2). Catalysed by 2-oxoglutarate dehydrogenase E1 component: sucA.
Step 2: [Dihydrolipoyllysine-residue succinyltransferase] S-succinyldihydrolipoyllysine => Succinyl-CoA + Enzyme N6-(dihydrolipoyl)lysine. Succinyl-CoA + Enzyme N6-(dihydrolipoyl)lysine <=> CoA + [Dihydrolipoyllysine-residue succinyltransferase] S-succinyldihydrolipoyllysine (R02570, EC 2.3.1.61). Catalysed by 2-oxoglutarate dehydrogenase E2 component (dihydrolipoamide succinyltransferase): sucB (CTLon_0306), sucB (CTLon_0653).
Step 3: Enzyme N6-(dihydrolipoyl)lysine <=> Enzyme N6-(lipoyl)lysine. Enzyme N6-(dihydrolipoyl)lysine + NAD+ <=> Enzyme N6-(lipoyl)lysine + NADH + H+ (R07618, EC 1.8.1.4). Catalysed by dihydrolipoyl dehydrogenase: lpdA (CTLon_0814).
Step 4: Succinyl-CoA <=> Succinate. ATP + Succinate + CoA <=> ADP + Orthophosphate + Succinyl-CoA (R00405, EC 6.2.1.5). Catalysed by succinyl-CoA synthetase alpha subunit: sucD (CTLon_0194); succinyl-CoA synthetase beta subunit: sucC (CTLon_0193).
Step 5: Succinate <=> Fumarate. Quinone + Succinate <=> Hydroquinone + Fumarate (R02164, EC 1.3.5.1). Catalysed by succinate dehydrogenase flavoprotein subunit: sdhA (CTLon_0849); succinate dehydrogenase iron-sulfur subunit: sdhB (CTLon_0848).
Step 6: Fumarate <=> (S)-Malate. Reaction R01082. No gene is listed for this step.
Step 7: (S)-Malate <=> Oxaloacetate. (S)-Malate + NAD+ <=> Oxaloacetate + NADH + H+ (R00342, EC 1.1.1.37). Catalysed by malate dehydrogenase: mdhC (CTLon_0628).

[Reaction sequence 23 (genes listed for only part of it)]
Step 1: AMP <=> IMP. Reaction R00181. No gene is listed for this step.
Step 2: IMP <=> Inosine. IMP + H2O <=> Inosine + Orthophosphate (R01126, EC 3.1.3.5). Catalysed by 5'/3'-nucleotidase: surE (CTLon_0465).
Step 3: From the substrate of step 1: AMP <=> Adenosine. AMP + H2O <=> Adenosine + Orthophosphate (R00183, EC 3.1.3.5). Catalysed by 5'/3'-nucleotidase: surE.
Step 4: Adenosine <=> Inosine. Adenosine + H2O <=> Inosine + Ammonia (R01560, EC 3.5.4.4). Catalysed by purine-nucleoside/S-methyl-5'-thioadenosine phosphorylase / adenosine deaminase: CTLon_0307.
Step 5: Inosine <=> Hypoxanthine. Inosine + Orthophosphate <=> Hypoxanthine + alpha-D-Ribose 1-phosphate (R01863, EC 2.4.2.1). Catalysed by purine-nucleoside/S-methyl-5'-thioadenosine phosphorylase / adenosine deaminase: CTLon_0307.
Step 6: Hypoxanthine <=> Xanthine. Reaction R01768 or R01769. No gene is listed for this step.
Step 7: Xanthine <=> Urate. Reaction R02103 or R02107. No gene is listed for this step.

[Reaction sequence 24]
Step 1: Dimethylallyl diphosphate + Isopentenyl diphosphate <=> Geranyl diphosphate. Dimethylallyl diphosphate + Isopentenyl diphosphate <=> Diphosphate + Geranyl diphosphate (R01658, EC 2.5.1.1). Catalysed by geranylgeranyl diphosphate synthase, type II: ispA (CTLon_0886).
Step 2: Geranyl diphosphate + Isopentenyl diphosphate <=> trans,trans-Farnesyl diphosphate. Geranyl diphosphate + Isopentenyl diphosphate <=> Diphosphate + trans,trans-Farnesyl diphosphate (R02003, EC 2.5.1.10). Catalysed by geranylgeranyl diphosphate synthase, type II: ispA.
Step 3: trans,trans-Farnesyl diphosphate + Isopentenyl diphosphate <=> Geranylgeranyl diphosphate. trans,trans-Farnesyl diphosphate + Isopentenyl diphosphate <=> Diphosphate + Geranylgeranyl diphosphate (R02061, EC 2.5.1.29). Catalysed by geranylgeranyl diphosphate synthase, type II: ispA.

[Reaction sequence 25 (genes listed for only part of it)]
Step 1: D-Ribulose 5-phosphate <=> D-Arabinose 5-phosphate. D-Arabinose 5-phosphate <=> D-Ribulose 5-phosphate (R01530, EC 5.3.1.13). Catalysed by arabinose-5-phosphate isomerase: CTLon_0652.
Step 2: D-Arabinose 5-phosphate <=> 3-Deoxy-D-manno-octulosonate 8-phosphate. 3-Deoxy-D-manno-octulosonate 8-phosphate + Orthophosphate <=> Phosphoenolpyruvate + D-Arabinose 5-phosphate + H2O (R03254, EC 2.5.1.55). Catalysed by 2-dehydro-3-deoxyphosphooctonate aldolase (KDO 8-P synthase): kdsA (CTLon_0024).
Step 3: 3-Deoxy-D-manno-octulosonate 8-phosphate <=> 3-Deoxy-D-manno-octulosonate. Reaction R03350. No gene is listed for this step.
Step 4: 3-Deoxy-D-manno-octulosonate <=> CMP-3-deoxy-D-manno-octulosonate. CTP + 3-Deoxy-D-manno-octulosonate <=> Diphosphate + CMP-3-deoxy-D-manno-octulosonate (R03351, EC 2.7.7.38). Catalysed by 3-deoxy-manno-octulosonate cytidylyltransferase (CMP-KDO synthetase): kdsB (CTLon_0429).

[Reaction sequence 26 (genes listed for only part of it)]
Step 1: Tetrahydrofolate <=> 5,10-Methylenetetrahydrofolate. 5,10-Methylenetetrahydrofolate + Glycine + H2O <=> Tetrahydrofolate + L-Serine (R00945, EC 2.1.2.1). Catalysed by glycine hydroxymethyltransferase: glyA (CTLon_0687).
Step 2: 5,10-Methylenetetrahydrofolate <=> 5,10-Methenyltetrahydrofolate. 5,10-Methylenetetrahydrofolate + NADP+ <=> 5,10-Methenyltetrahydrofolate + NADPH (R01220, EC 1.5.1.5). Catalysed by methylenetetrahydrofolate dehydrogenase (NADP+) / methenyltetrahydrofolate cyclohydrolase: folD (CTLon_0329).
Step 3: 5,10-Methenyltetrahydrofolate <=> 10-Formyltetrahydrofolate. 5,10-Methenyltetrahydrofolate + H2O <=> 10-Formyltetrahydrofolate + H+ (R01655, EC 3.5.4.9). Catalysed by methylenetetrahydrofolate dehydrogenase (NADP+) / methenyltetrahydrofolate cyclohydrolase: folD.
Step 4: 10-Formyltetrahydrofolate <=> Tetrahydrofolate. Reaction R00943. No gene is listed for this step.

[Reaction sequence 27 (genes listed for only part of it)]
Step 1: IMP <=> N6-(1,2-Dicarboxyethyl)-AMP. Reaction R01135. No gene is listed for this step.
Step 2: N6-(1,2-Dicarboxyethyl)-AMP <=> AMP. Reaction R01083. No gene is listed for this step.
Step 3: AMP <=> ADP. ATP + AMP <=> 2 ADP (R00127, EC 2.7.4.3). Catalysed by adenylate kinase: adk (CTLon_0379).
Step 4: ADP <=> ATP. ATP + NDP <=> ADP + Nucleoside triphosphate (R00331, EC 2.7.4.6). Catalysed by nucleoside-diphosphate kinase: ndk.

[Reaction sequence 28 (genes listed for only part of it)]
Step 1: IMP <=> Xanthosine 5'-phosphate. Reaction R01130. No gene is listed for this step.
Step 2: Xanthosine 5'-phosphate <=> GMP. Reaction R01230 or R01231. No gene is listed for this step.
Step 3: GMP <=> GDP. ATP + GMP <=> ADP + GDP (R00332, EC 2.7.4.8). Catalysed by guanylate kinase: gmk (CTLon_0280).
Step 4: GDP <=> GTP. ATP + GDP <=> ADP + GTP (R00330, EC 2.7.4.6). Catalysed by nucleoside-diphosphate kinase: ndk.

[Reaction sequence 29 (genes listed for only part of it)]
Step 1: sn-Glycerol 3-phosphate <=> 1-Acyl-sn-glycerol 3-phosphate. sn-Glycerol 3-phosphate + Acyl-CoA <=> 1-Acyl-sn-glycerol 3-phosphate + CoA (R00851, EC 2.3.1.15). Catalysed by glycerol-3-phosphate O-acyltransferase: plsB (CTLon_0177).
Step 2: 1-Acyl-sn-glycerol 3-phosphate <=> Phosphatidate. Phosphatidate + CoA <=> 1-Acyl-sn-glycerol 3-phosphate + Acyl-CoA (R02241, EC 2.3.1.51). Catalysed by 1-acyl-sn-glycerol-3-phosphate acyltransferase: CTLon_0144, plsC (CTLon_0709).
Step 3: Phosphatidate <=> 1,2-Diacyl-sn-glycerol. Reaction R02239. No gene is listed for this step.
Step 4: 1,2-Diacyl-sn-glycerol <=> Triacylglycerol. Reaction R02251. No gene is listed for this step.

[Reaction sequence 30 (genes listed for only part of it)]
Step 1: Octanoyl-[acp] <=> [Lipoyl-carrier protein E2]-N6-octanoyl-L-lysine. Reaction R12427. No gene is listed for this step.
Step 2: [Lipoyl-carrier protein E2]-N6-octanoyl-L-lysine <=> Enzyme N6-(dihydrolipoyl)lysine. [Lipoyl-carrier protein E2]-N6-octanoyl-L-lysine + [Fe-S] cluster scaffold protein carrying a [4Fe-4S]2+ cluster + 2 S-Adenosyl-L-methionine + 2 Reduced [2Fe-2S] ferredoxin + 8 H+ <=> Enzyme N6-(dihydrolipoyl)lysine + [Fe-S] cluster scaffold protein + 2 Hydrogen sulfide + 4 Fe2+ + 2 L-Methionine + 2 5'-Deoxyadenosine + 2 Oxidized [2Fe-2S] ferredoxin (R12423, EC 2.8.1.8). Catalysed by lipoyl synthase: lipA (CTLon_0815).
Step 3: From the substrate of step 1: Octanoyl-[acp] <=> [Glycine cleavage system H]-N6-octanoyl-L-lysine. Reaction R12428. No gene is listed for this step.
Step 4: [Glycine cleavage system H]-N6-octanoyl-L-lysine <=> Dihydrolipoylprotein. [Glycine cleavage system H]-N6-octanoyl-L-lysine + [Fe-S] cluster scaffold protein carrying a [4Fe-4S]2+ cluster + 2 S-Adenosyl-L-methionine + 2 Reduced [2Fe-2S] ferredoxin + 8 H+ <=> Dihydrolipoylprotein + [Fe-S] cluster scaffold protein + 2 Hydrogen sulfide + 4 Fe2+ + 2 L-Methionine + 2 5'-Deoxyadenosine + 2 Oxidized [2Fe-2S] ferredoxin (R12424, EC 2.8.1.8). Catalysed by lipoyl synthase: lipA.

[Reaction sequence 31 (genes listed for only part of it)]
Step 1: GMP <=> Guanosine. GMP + H2O <=> Guanosine + Orthophosphate (R01227, EC 3.1.3.5). Catalysed by 5'/3'-nucleotidase: surE.
Step 2: Guanosine <=> Guanine. Guanosine + Orthophosphate <=> Guanine + alpha-D-Ribose 1-phosphate (R02147, EC 2.4.2.1). Catalysed by purine-nucleoside/S-methyl-5'-thioadenosine phosphorylase / adenosine deaminase: CTLon_0307.
Step 3: Guanine <=> Xanthine. Reaction R01676. No gene is listed for this step.
Step 4: Xanthine <=> Urate. Reaction R02103 or R02107. No gene is listed for this step.

[Further reactions]
* 5'-Methylthioadenosine <=> S-Methyl-5-thio-D-ribose 1-phosphate. 5'-Methylthioadenosine + Orthophosphate <=> Adenine + S-Methyl-5-thio-D-ribose 1-phosphate (R01402, EC 2.4.2.28). Catalysed by purine-nucleoside/S-methyl-5'-thioadenosine phosphorylase / adenosine deaminase: CTLon_0307.
* trans-Anhydromevalonate 5-phosphate <=> Isopentenyl phosphate. trans-Anhydromevalonate 5-phosphate <=> Isopentenyl phosphate + CO2 (R12895, EC 4.1.1.126). Catalysed by flavin prenyltransferase: CTLon_0467.
* D-Fructose 6-phosphate <=> D-Fructose 1,6-bisphosphate. ATP + D-Fructose 6-phosphate <=> ADP + D-Fructose 1,6-bisphosphate (R00756, EC 2.7.1.11). Catalysed by 6-phosphofructokinase 1: pfkA (CTLon_0452).
* Glycine <=> Ammonia. Glycine + Tetrahydrofolate + NAD+ <=> 5,10-Methylenetetrahydrofolate + Ammonia + CO2 + NADH + H+ (R01221, EC 1.4.1.27). Catalysed by dihydrolipoyl dehydrogenase: lpdA; glycine cleavage system H protein: gcsH (CTLon_0530).
* Demethylmenaquinol <=> Menaquinol. Demethylmenaquinol + S-Adenosyl-L-methionine <=> Menaquinol + S-Adenosyl-L-homocysteine (R09736, EC 2.1.1.163). Catalysed by demethylmenaquinone methyltransferase / 2-methoxy-6-polyprenyl-1,4-benzoquinol methylase: ubiE (CTLon_0683).
* 4-Hydroxybenzoate + all-trans-Polyprenyl diphosphate <=> 4-Hydroxy-3-polyprenylbenzoate. all-trans-Polyprenyl diphosphate + 4-Hydroxybenzoate <=> 4-Hydroxy-3-polyprenylbenzoate + Diphosphate (R05000, EC 2.5.1.39). Catalysed by 4-hydroxybenzoate polyprenyltransferase: ubiA (CTLon_0466).
* 4-Hydroxy-3-polyprenylbenzoate <=> 2-Polyprenylphenol. 2-Polyprenylphenol + CO2 <=> 4-Hydroxy-3-polyprenylbenzoate (R04985, EC 4.1.1.98). Catalysed by flavin prenyltransferase: CTLon_0467.
* 2-Methoxy-6-all-trans-polyprenyl-1,4-benzoquinol <=> 5-Methoxy-2-methyl-3-(all-trans-polyprenyl)benzene-1,4-diol. S-Adenosyl-L-methionine + 2-Methoxy-6-all-trans-polyprenyl-1,4-benzoquinol <=> S-Adenosyl-L-homocysteine + 5-Methoxy-2-methyl-3-(all-trans-polyprenyl)benzene-1,4-diol (R09737, EC 2.1.1.201). Catalysed by demethylmenaquinone methyltransferase / 2-methoxy-6-polyprenyl-1,4-benzoquinol methylase: ubiE.
* 4-Methyl-2-oxopentanoate + Thiamin diphosphate <=> 3-Methyl-1-hydroxybutyl-ThPP + CO2 (R07601, EC 1.2.4.4). Catalysed by 2-oxoisovalerate dehydrogenase E1 component: CTLon_0592.
* 3-Methyl-1-hydroxybutyl-ThPP + Enzyme N6-(lipoyl)lysine <=> [Dihydrolipoyllysine-residue (2-methylpropanoyl)transferase] S-(3-methylbutanoyl)dihydrolipoyllysine + Thiamin diphosphate (R07602, EC 1.2.4.4). Catalysed by 2-oxoisovalerate dehydrogenase E1 component: CTLon_0592.
* D-Mannose 6-phosphate <=> D-Mannose 1-phosphate (R01818, EC 5.4.2.8). Catalysed by phosphomannomutase: mrsA (CTLon_0543).
* Oxaloacetate <=> L-Aspartate. L-Aspartate + 2-Oxoglutarate <=> Oxaloacetate + L-Glutamate (R00355, EC 2.6.1.1). Catalysed by aspartate aminotransferase: aspC (CTLon_0005).
* Anthraniloyl-CoA <=> 2-Methylquinolin-4-ol. Anthraniloyl-CoA + 2 Malonyl-CoA <=> 2-Methylquinolin-4-ol + 3 CO2 + 3 CoA (R12049, EC 2.3.1.-). Catalysed by acyl carrier protein: acpP (CTLon_0484).
* Indoleglycerol phosphate <=> Indole. Indoleglycerol phosphate <=> Indole + D-Glyceraldehyde 3-phosphate (R02340, EC 4.2.1.20). Catalysed by tryptophan synthase alpha chain: trpA (CTLon_0418); tryptophan synthase beta chain: trpB (CTLon_0417).
* Pimeloyl-[acyl-carrier protein] <=> 8-Amino-7-oxononanoate. Pimeloyl-[acyl-carrier protein] + L-Alanine <=> 8-Amino-7-oxononanoate + Acyl-carrier protein + CO2 (R10124, EC 2.3.1.47). Catalysed by 8-amino-7-oxononanoate synthase: bioF (CTLon_0146).
* Pimeloyl-CoA <=> 8-Amino-7-oxononanoate. Pimeloyl-CoA + L-Alanine <=> 8-Amino-7-oxononanoate + CoA + CO2 (R03210, EC 2.3.1.47). Catalysed by 8-amino-7-oxononanoate synthase: bioF.
* Starch <=> Maltodextrin. Starch + n H2O <=> (n+1) Maltodextrin (R11261, EC 3.2.1.68). Catalysed by isoamylase: CTLon_0293.
* 3-[(1-Carboxyvinyl)oxy]benzoate <=> 6-Amino-6-deoxyfutalosine. S-Adenosyl-L-methionine + 3-[(1-Carboxyvinyl)oxy]benzoate + H2O <=> 6-Amino-6-deoxyfutalosine + L-Methionine + HCO3- (R10667, EC 2.5.1.120). Catalysed by aminodeoxyfutalosine synthase: CTLon_0681.

Name of this pathway: Metabolic pathways - Chlamydia trachomatis L2b/UCH-1/proctitis
KEGG pathway ctl01100
